Fatty Acid Degradation in Intrasporangium chromatireducens Q5-1
Subsystem of 584657.9 (emmamglass/ProbioticsAndWomensHealth), a genome-scale metabolic model of Intrasporangium chromatireducens Q5-1. It holds 11 reactions and 70 genes.
The model file names no subsystems; reactions are grouped by the subsystem or pathway that their identifiers have in BiGG, VMH, KEGG or MetaCyc, so a group may be only a fragment of its pathway.
The model names genes by KEGG entries, such as bsol:FSW04_07030. These are probably homologs, not this organism's own genes.

1. Butanoyl-CoA:oxygen 2-oxidoreductase, EC 1.3.3.6, 1.3.8.1, 1.3.99.-
   Butyryl-CoA + FAD <-> Crotonyl-CoA + FADH2  (cytosol)
   Genes: bsol:FSW04_07030 or fnu:FN1424 or nre:BES08_27020 or sje:AAV35_002160 or roa:Pd630_LPD06915 or rha:RHA1_ro02940 or fre:Franean1_4497 or rrz:CS378_10785 or sast:CD934_27180 or amim:MIM_c20180 or ica:Intca_0258 or rpa:RPA1709 or ica:Intca_3209 or dit:C3V38_08715 or rop:ROP_46100 or cdo:CDOO_09020 or teh:GKE56_05270 or tfr:BR63_17895 or shum:STHU_08880 or bse:Bsel_3188 or care:LT85_3949 or ptb:DER53_04220 or gea:GARCT_03377 or palg:HFP57_14405

2. Glutaryl-CoA:(acceptor) 2,3-oxidoreductase (decarboxylating), EC 1.3.99.7
   FAD + H+ + Glutaryl-CoA <-> CO2 + Crotonyl-CoA + FADH2  (cytosol)
   Genes: phw:G7075_15395 or ica:Intca_3530

3. Probable Enoyl-Coa Hydratase/Isomerase, EC 4.2.1.-, 4.2.1.17, 4.2.1.55
   H2O + Crotonyl-CoA <-> (S)-3-Hydroxybutyryl-CoA  (cytosol)
   Genes: dor:Desor_0840 or myv:G155_24180 or toy:FO059_16070 or ica:Intca_0259 or fal:FRAAL4766 or roa:Pd630_LPD06945 or nca:Noca_0802 or este:HNV03_10625 or roa:Pd630_LPD06098 or arw:MB46_11900 or ndk:I601_1787 or dex:HWD60_13890 or mgo:AFA91_09850 or hda:BB347_09135 or mpt:Mpe_A2659

4. Long-Chain-3-Hydroxyacyl-Coa Dehydrogenase, EC 1.1.1.211, 1.1.1.35
   (S)-3-Hydroxybutyryl-CoA + NAD <-> Acetoacetyl-CoA + NADH + H+  (cytosol)
   Genes: fgu:SD28_06830 or arw:MB46_11900 or hda:BB347_09135 or cbw:RR42_s3042

5. Acetyl-Coa C-Acyltransferase, Putative / 3-Ketoacyl-Coa Thiolase, Putative, EC 2.3.1.9
   2 Acetyl-CoA <-> CoA + Acetoacetyl-CoA  (cytosol)
   Genes: ica:Intca_1413 or amq:AMETH_4504 or ica:Intca_1890 or aeb:C6I20_02415 or pdx:Psed_1715 or aaq:AOC05_11280 or ica:Intca_0938 or ica:Intca_2410 or mhas:MHAS_00806 or cnc:CNE_BB1p04700

6. (S)-3-Hydroxybutanoyl-CoA 3-epimerase, EC 5.1.2.3
   (S)-3-Hydroxybutyryl-CoA <-> (R)-3-Hydroxybutanoyl-CoA  (cytosol)
   Genes: arw:MB46_11900

7. Lauroyl-CoA:(acceptor) 2,3-oxidoreductase, EC 1.3.3.6, 1.3.99.-, 1.3.99.13
   (2E)-Dodecenoyl-CoA + FADH2 -> Lauroyl-CoA + FAD  (cytosol)
   Genes: bsol:FSW04_07030 or nre:BES08_27020 or roa:Pd630_LPD06915 or rha:RHA1_ro02940 or fre:Franean1_4497 or rha:RHA1_ro02715 or rrz:CS378_10785 or amim:MIM_c20180 or ica:Intca_0258 or rpa:RPA1709 or ica:Intca_3209 or dit:C3V38_08715 or rop:ROP_46100 or cdo:CDOO_09020 or teh:GKE56_05270 or care:LT85_3949

8. Octanoyl-CoA:oxygen 2-oxidoreductase, EC 1.3.3.6, 1.3.99.-, 1.3.99.13
   (2E)-Octenoyl-CoA + FADH2 -> Octanoyl-CoA + FAD  (cytosol)
   Genes: bsol:FSW04_07030 or nre:BES08_27020 or roa:Pd630_LPD06915 or rha:RHA1_ro02940 or fre:Franean1_4497 or rha:RHA1_ro02715 or rrz:CS378_10785 or amim:MIM_c20180 or ica:Intca_0258 or rpa:RPA1709 or ica:Intca_3209 or dit:C3V38_08715 or rop:ROP_46100 or cdo:CDOO_09020 or teh:GKE56_05270 or care:LT85_3949

9. Decanoyl-CoA:(acceptor) 2,3-oxidoreductase, EC 1.3.3.6, 1.3.99.-, 1.3.99.13
   (2E)-Decenoyl-CoA + FADH2 -> Decanoyl-CoA + FAD  (cytosol)
   Genes: bsol:FSW04_07030 or nre:BES08_27020 or roa:Pd630_LPD06915 or rha:RHA1_ro02940 or fre:Franean1_4497 or rha:RHA1_ro02715 or rrz:CS378_10785 or amim:MIM_c20180 or ica:Intca_0258 or rpa:RPA1709 or ica:Intca_3209 or dit:C3V38_08715 or rop:ROP_46100 or cdo:CDOO_09020 or teh:GKE56_05270 or care:LT85_3949

10. primary_alcohol:NAD+ oxidoreductase, EC 1.1.1.1, 1.1.1.71
   1-Alcohol + NAD <-> NADH + H+ + RCHO  (cytosol)
   Genes: msm:MSMEG_6616 or rpa:RPA2018 or sfk:KY5_0916c or bts:Btus_1061 or nog:GKE62_13780 or mlo:mlr1178 or ica:Intca_1887 or gru:GCWB2_06130 or halr:EFA46_010005

11. Aldehyde:NAD+ oxidoreductase, EC 1.2.1.3, 1.2.1.5
   H2O + NAD + RCHO <-> Fatty acid + NADH + 2 H+  (cytosol)
   Genes: nml:Namu_1348 or rop:ROP_pROB02-01220 or ica:Intca_1221 or mauu:NCTC10437_04807 or ica:Intca_2146 or gob:Gobs_1939 or msa:Mycsm_04699